Pyruvate metabolism in Murdochiella massiliensis SIT12
Subsystem of EMBL GEMs Murdochiella massiliensis SIT12, a genome-scale metabolic model of Murdochiella massiliensis SIT12. It holds 5 reactions and 5 genes.
The model file names no subsystems; reactions are grouped by the subsystem or pathway that their identifiers have in BiGG, VMH, KEGG or MetaCyc, so a group may be only a fragment of its pathway.

1. Acetate kinase (ACKr), EC 2.7.2.15
   Acetate + ATP ⇌ Acetyl phosphate + ADP  (cytosol)
   Genes: WP_066926201.1

2. Phosphotransacetylase (PTAr), EC 2.3.1.8
   Acetyl-CoA + Phosphate ⇌ Acetyl phosphate + CoA  (cytosol)
   Genes: WP_066925320.1

3. Aldose reductase (acetol) (ALR3)
   Acetol + H+ + NADPH → (S)-Propane-1,2-diol + NADP+  (cytosol)

4. D-lactate dehydrogenase (LDH_D), EC 1.1.1.28
   D-Lactate + NAD+ ⇌ H+ + NADH + Pyruvate  (cytosol)

5. Oxaloacetate decarboxylase (OAADC), EC 4.1.1.3
   H+ + Oxaloacetate → CO2 + Pyruvate  (cytosol)
   Genes: WP_066923021.1 or (WP_066924889.1 and WP_075967940.1)

Genes: WP_066926201.1, WP_066923021.1, WP_066924889.1, WP_075967940.1, WP_066925320.1